Pentose and glucuronate interconversions in Streptobacillus moniliformis
Subsystem of 34105.52 (emmamglass/Bacterial_Pathogens_GENRE_Database), a genome-scale metabolic model of Streptobacillus moniliformis. It holds 8 reactions and 8 genes.
The model file names no subsystems; reactions are grouped by the subsystem or pathway that their identifiers have in BiGG, VMH, KEGG or MetaCyc, so a group may be only a fragment of its pathway.
Identifiers like smf:Smon_1319 are KEGG genes, often of other species, which seem to stand in for this genome's matching genes.

- L-ribulose-5-phosphate <=> D-Xylulose5-phosphate in the cytosol. L-ribulose-5-phosphate 4-epimerase (EC 5.1.3.4), encoded by smf:Smon_1319.
- 5-Dehydro-4-deoxy-D-glucuronate <=> 2,5-Diketo-3-deoxy-D-gluconate in the cytosol. 5-Dehydro-4-deoxy-D-glucuronate ketol-isomerase (EC 5.3.1.17), encoded by smf:Smon_0119.
- NAD + 2-keto-3-deoxygluconate <=> 2,5-Diketo-3-deoxy-D-gluconate + NADH + H+ in the cytosol. 2-Dehydro-3-deoxy-D-gluconate:NAD+ 5-oxidoreductase (EC 1.1.1.125, 1.1.1.127), encoded by ssif:AL483_12155 or smf:Smon_0118.
- UTP + Glucose-1-phosphate <=> PPi + UDP-glucose in the cytosol. GALU (EC 2.7.7.9), encoded by smf:Smon_0734.
- D-Mannonate => H2O + 2-keto-3-deoxygluconate in the cytosol. D-mannonate hydro-lyase (EC 4.2.1.8), encoded by smf:Smon_1306.
- Glucuronide + H2O <=> Alcohol + beta-D-Glucuronic acid in the cytosol. beta-D-glucuronoside glucuronosohydrolase (EC 3.2.1.31), encoded by smf:Smon_1310.
- beta-D-Glucuronic acid <=> D-Fructuronate in the cytosol. D-glucuronate aldose-ketose-isomerase (EC 5.3.1.12), encoded by smf:Smon_1307.
- galacturonate <=> D-Tagaturonate in the cytosol. D-Galacturonate aldose-ketose-isomerase (EC 5.3.1.12), encoded by smf:Smon_1307.